A KEGG organism pathway
Organism: Methanothermococcus okinawensis (Prokaryotes > Archaea > Methanobacteriota > Methanothermococcus)
Derived from the reference map by orthology, which does not show that the pathway is active here.

[Reaction sequence 1]
Step 1: alpha-D-Glucose => alpha-D-Glucose 6-phosphate. alpha-D-Glucose + ADP <=> alpha-D-Glucose 6-phosphate + AMP (R09085, EC 2.7.1.147). Catalysed by ADP-dependent phosphofructokinase/glucokinase: Metok_1190.
Step 2: alpha-D-Glucose 6-phosphate <=> D-Fructose 6-phosphate (R13199, EC 5.3.1.9). Catalysed by glucose-6-phosphate isomerase: Metok_1189.
Step 3: D-Fructose 6-phosphate => D-Fructose 1,6-bisphosphate. ADP + D-Fructose 6-phosphate <=> AMP + D-Fructose 1,6-bisphosphate (R05805, EC 2.7.1.146). Catalysed by ADP-dependent phosphofructokinase/glucokinase: Metok_1190.
Step 4: D-Fructose 1,6-bisphosphate <=> Glycerone phosphate + D-Glyceraldehyde 3-phosphate (R01068, EC 4.1.2.13). Catalysed by fructose 1,6-bisphosphate aldolase/phosphatase: Metok_0220; fructose-bisphosphate aldolase / 6-deoxy-5-ketofructose 1-phosphate synthase: Metok_1121; fructose-bisphosphate aldolase / 2-amino-3,7-dideoxy-D-threo-hept-6-ulosonate synthase: Metok_1495.
Step 5: Glycerone phosphate <=> D-Glyceraldehyde 3-phosphate. D-Glyceraldehyde 3-phosphate <=> Glycerone phosphate (R01015, EC 5.3.1.1). Catalysed by triosephosphate isomerase (TIM): Metok_1494.
Step 6: D-Glyceraldehyde 3-phosphate <=> 3-Phospho-D-glyceroyl phosphate. D-Glyceraldehyde 3-phosphate + Orthophosphate + NAD+ <=> 3-Phospho-D-glyceroyl phosphate + NADH + H+ (R01061, EC 1.2.1.59). Catalysed by glyceraldehyde-3-phosphate dehydrogenase (NAD(P)+) (phosphorylating): Metok_0880. Alternatively: D-Glyceraldehyde 3-phosphate + Orthophosphate + NADP+ <=> 3-Phospho-D-glyceroyl phosphate + NADPH + H+ (R01063, EC 1.2.1.59). Catalysed by glyceraldehyde-3-phosphate dehydrogenase (NAD(P)+) (phosphorylating): Metok_0880.
Step 7: 3-Phospho-D-glyceroyl phosphate <=> 3-Phospho-D-glycerate. ATP + 3-Phospho-D-glycerate <=> ADP + 3-Phospho-D-glyceroyl phosphate (R01512, EC 2.7.2.3). Catalysed by phosphoglycerate kinase: Metok_1521.
  Alternative to steps 6-7: D-Glyceraldehyde 3-phosphate => 3-Phospho-D-glycerate. D-Glyceraldehyde 3-phosphate + H2O + 2 Oxidized ferredoxin <=> 3-Phospho-D-glycerate + 2 H+ + 2 Reduced ferredoxin (R07159, EC 1.2.7.6). Catalysed by glyceraldehyde-3-phosphate dehydrogenase (ferredoxin): Metok_1283.
Step 8: 3-Phospho-D-glycerate <=> 2-Phospho-D-glycerate. 2-Phospho-D-glycerate <=> 3-Phospho-D-glycerate (R01518, EC 5.4.2.12). Catalysed by 2,3-bisphosphoglycerate-independent phosphoglycerate mutase: Metok_0267, Metok_1595.
Step 9: 2-Phospho-D-glycerate <=> Phosphoenolpyruvate. 2-Phospho-D-glycerate <=> Phosphoenolpyruvate + H2O (R00658, EC 4.2.1.11). Catalysed by enolase 1/2/3: Metok_1158.
Step 10: Phosphoenolpyruvate => Pyruvate. ATP + Pyruvate <=> ADP + Phosphoenolpyruvate (R00200, EC 2.7.1.40). Catalysed by pyruvate kinase: Metok_1143.

[Reaction sequence 2]
Step 1: CO2 <=> Formylmethanofuran. Formylmethanofuran + 2 Oxidized ferredoxin + H2O <=> Methanofuran + 2 Reduced ferredoxin + CO2 + 2 H+ (R03015, EC 1.2.7.12). Catalysed by formylmethanofuran dehydrogenase subunit A: Metok_0871; formylmethanofuran dehydrogenase subunit B: Metok_0187, Metok_0819, Metok_1177; formylmethanofuran dehydrogenase subunit C: Metok_0872, Metok_1176; formylmethanofuran dehydrogenase subunit D: Metok_0870; 4Fe-4S ferredoxin: Metok_0867; 4Fe-4S ferredoxin: Metok_0868; 4Fe-4S ferredoxin: Metok_0869; formylmethanofuran dehydrogenase subunit E: Metok_1175, Metok_1281.
Step 2: Formylmethanofuran => 5-Formyl-5,6,7,8-tetrahydromethanopterin. Formylmethanofuran + 5,6,7,8-Tetrahydromethanopterin <=> Methanofuran + 5-Formyl-5,6,7,8-tetrahydromethanopterin (R03390, EC 2.3.1.101). Catalysed by formylmethanofuran--tetrahydromethanopterin N-formyltransferase: Metok_0159.
Step 3: 5-Formyl-5,6,7,8-tetrahydromethanopterin <=> 5,10-Methenyltetrahydromethanopterin. 5,10-Methenyltetrahydromethanopterin + H2O <=> 5-Formyl-5,6,7,8-tetrahydromethanopterin + H+ (R03464, EC 3.5.4.27). Catalysed by methenyltetrahydromethanopterin cyclohydrolase: Metok_1590.
Step 4: 5,10-Methenyltetrahydromethanopterin => 5,10-Methylenetetrahydromethanopterin. 5,10-Methylenetetrahydromethanopterin + Coenzyme F420 + H+ <=> 5,10-Methenyltetrahydromethanopterin + Reduced coenzyme F420 (R04456, EC 1.5.98.1). Catalysed by methylenetetrahydromethanopterin dehydrogenase: Metok_0668. Alternatively: 5,10-Methenyltetrahydromethanopterin + Hydrogen <=> 5,10-Methylenetetrahydromethanopterin + H+ (R04455, EC 1.12.98.2). Catalysed by 5,10-methenyltetrahydromethanopterin hydrogenase: Metok_0558.
Step 5: 5,10-Methylenetetrahydromethanopterin => 5-Methyl-5,6,7,8-tetrahydromethanopterin. 5,10-Methylenetetrahydromethanopterin + Reduced coenzyme F420 <=> 5-Methyl-5,6,7,8-tetrahydromethanopterin + Coenzyme F420 (R04464, EC 1.5.98.2). Catalysed by 5,10-methylenetetrahydromethanopterin reductase: Metok_0200.
Step 6: 5-Methyl-5,6,7,8-tetrahydromethanopterin + Coenzyme M => 2-(Methylthio)ethanesulfonate. 5-Methyl-5,6,7,8-tetrahydromethanopterin + Coenzyme M + 2 Sodium cation(side 1) <=> 5,6,7,8-Tetrahydromethanopterin + 2-(Methylthio)ethanesulfonate + 2 Sodium cation(side 2) (R04347, EC 7.2.1.4). Catalysed by tetrahydromethanopterin S-methyltransferase subunit A: Metok_0951; tetrahydromethanopterin S-methyltransferase subunit B: Metok_0952; tetrahydromethanopterin S-methyltransferase subunit C: Metok_0953; tetrahydromethanopterin S-methyltransferase subunit D: Metok_0954; tetrahydromethanopterin S-methyltransferase subunit E: Metok_0955; tetrahydromethanopterin S-methyltransferase subunit F: Metok_0950; tetrahydromethanopterin S-methyltransferase subunit G: Metok_0949; tetrahydromethanopterin S-methyltransferase subunit H: Metok_0948.
Step 7: 2-(Methylthio)ethanesulfonate + Coenzyme B => Methane + Coenzyme M 7-mercaptoheptanoylthreonine-phosphate heterodisulfide. Coenzyme B + 2-(Methylthio)ethanesulfonate <=> Coenzyme M 7-mercaptoheptanoylthreonine-phosphate heterodisulfide + Methane (R04541, EC 2.8.4.1). Catalysed by methyl-coenzyme M reductase alpha subunit: Metok_0956; methyl-coenzyme M reductase beta subunit: Metok_0960; methyl-coenzyme M reductase gamma subunit: Metok_0957.
Step 8: Coenzyme M 7-mercaptoheptanoylthreonine-phosphate heterodisulfide => Coenzyme B + Coenzyme M. Coenzyme B + Coenzyme M + 2 Oxidized ferredoxin <=> Coenzyme M 7-mercaptoheptanoylthreonine-phosphate heterodisulfide + 2 Reduced ferredoxin + 2 H+ (R11931, EC 1.8.7.3). Catalysed by heterodisulfide reductase subunit A2: Metok_0186, Metok_0823; heterodisulfide reductase subunit B2: Metok_0032; heterodisulfide reductase subunit C2: Metok_0031. Alternatively: Coenzyme B + Coenzyme M + 2 Coenzyme F420 + 2 Reduced ferredoxin + 2 H+ <=> Coenzyme M 7-mercaptoheptanoylthreonine-phosphate heterodisulfide + 2 Reduced coenzyme F420 + 2 Oxidized ferredoxin (R11928, EC 1.8.98.4). Catalysed by heterodisulfide reductase subunit A2: Metok_0186, Metok_0823; heterodisulfide reductase subunit B2: Metok_0032; heterodisulfide reductase subunit C2: Metok_0031. Alternatively: Coenzyme B + Coenzyme M + 2 Reduced ferredoxin + 2 H+ <=> Coenzyme M 7-mercaptoheptanoylthreonine-phosphate heterodisulfide + 2 Oxidized ferredoxin + 2 Hydrogen (R11943, EC 1.8.98.5). Catalysed by heterodisulfide reductase subunit A2: Metok_0186, Metok_0823; heterodisulfide reductase subunit B2: Metok_0032; heterodisulfide reductase subunit C2: Metok_0031; F420-non-reducing hydrogenase large subunit: Metok_0183, Metok_0821; F420-non-reducing hydrogenase iron-sulfur subunit: Metok_0181; F420-non-reducing hydrogenase small subunit: Metok_0182, Metok_0822. Alternatively: Coenzyme B + Coenzyme M + 2 Reduced ferredoxin + 2 CO2 + 2 H+ <=> Coenzyme M 7-mercaptoheptanoylthreonine-phosphate heterodisulfide + 2 Oxidized ferredoxin + 2 Formate (R11944, EC 1.8.98.6). Catalysed by formate dehydrogenase (coenzyme F420) beta subunit: Metok_0189, Metok_1224; heterodisulfide reductase subunit A2: Metok_0186, Metok_0823; heterodisulfide reductase subunit B2: Metok_0032; heterodisulfide reductase subunit C2: Metok_0031; F420-non-reducing hydrogenase iron-sulfur subunit: Metok_0181; formate dehydrogenase (coenzyme F420) alpha subunit: Metok_0188, Metok_1223.

[Reaction sequence 3 (genes listed for only part of it)]
Step 1: Acetate <=> Acetyl phosphate. Reaction R00315. No gene is listed for this step.
Step 2: Acetyl phosphate <=> Acetyl-CoA. Reaction R00230. No gene is listed for this step.
  Alternative to steps 1-2: Acetate => Acetyl-CoA. ATP + Acetate + CoA <=> AMP + Diphosphate + Acetyl-CoA (R00235, EC 6.2.1.1). Catalysed by acetyl-CoA synthetase: Metok_1401.
Step 3: Acetyl-CoA => 5-Methyl-5,6,7,8-tetrahydromethanopterin. Acetyl-CoA + 5,6,7,8-Tetrahydromethanopterin <=> CoA + 5-Methyl-5,6,7,8-tetrahydromethanopterin + CO (R09096). Catalysed by acetyl-CoA decarbonylase/synthase, CODH/ACS complex subunit beta: Metok_0742, Metok_0743; acetyl-CoA decarbonylase/synthase, CODH/ACS complex subunit delta: Metok_0141; acetyl-CoA decarbonylase/synthase, CODH/ACS complex subunit gamma: Metok_0142.
Step 4: 5-Methyl-5,6,7,8-tetrahydromethanopterin + Coenzyme M => 2-(Methylthio)ethanesulfonate. Reaction R04347 (Metok_0951, Metok_0952, Metok_0953, Metok_0954, Metok_0955, Metok_0950, Metok_0949, Metok_0948), as in step 6 of reaction sequence 2.
Step 5: 2-(Methylthio)ethanesulfonate + Coenzyme B => Methane + Coenzyme M 7-mercaptoheptanoylthreonine-phosphate heterodisulfide. Reaction R04541 (Metok_0956, Metok_0960, Metok_0957), as in step 7 of reaction sequence 2.
Step 6: Coenzyme M 7-mercaptoheptanoylthreonine-phosphate heterodisulfide => Coenzyme B + Coenzyme M. Reaction R11931 (Metok_0186, Metok_0823, Metok_0032, Metok_0031), as in step 8 of reaction sequence 2. Alternatively: Reaction R11928 (Metok_0186, Metok_0823, Metok_0032, Metok_0031), as in step 8 of reaction sequence 2. Alternatively: Reaction R11943 (Metok_0186, Metok_0823, Metok_0032, Metok_0031, Metok_0183, Metok_0821, Metok_0181, Metok_0182, Metok_0822), as in step 8 of reaction sequence 2. Alternatively: Reaction R11944 (Metok_0189, Metok_1224, Metok_0186, Metok_0823, Metok_0032, Metok_0031, Metok_0181, Metok_0188, Metok_1223), as in step 8 of reaction sequence 2.

[Reaction sequence 4]
Step 1: Acetyl-CoA <=> Pyruvate. 2 Reduced ferredoxin + Acetyl-CoA + CO2 + 2 H+ <=> 2 Oxidized ferredoxin + Pyruvate + CoA (R01196, EC 1.2.7.1, 1.2.7.11). Catalysed by pyruvate ferredoxin oxidoreductase alpha subunit: Metok_0941; pyruvate ferredoxin oxidoreductase beta subunit: Metok_0940; pyruvate ferredoxin oxidoreductase delta subunit: Metok_0942; pyruvate ferredoxin oxidoreductase gamma subunit: Metok_0943; 2-oxoglutarate/2-oxoacid ferredoxin oxidoreductase subunit alpha: Metok_0732; 2-oxoglutarate/2-oxoacid ferredoxin oxidoreductase subunit beta: Metok_0148.
Step 2: Pyruvate => Oxaloacetate. ATP + Pyruvate + HCO3- <=> ADP + Orthophosphate + Oxaloacetate (R00344, EC 6.4.1.1). Catalysed by pyruvate carboxylase subunit A: Metok_0537; pyruvate carboxylase subunit B: Metok_0536.
Step 3: Oxaloacetate <=> (S)-Malate. (S)-Malate + NAD+ <=> Oxaloacetate + NADH + H+ (R00342, EC 1.1.1.37). Catalysed by malate dehydrogenase: Metok_0887.
Step 4: (S)-Malate <=> Fumarate. (S)-Malate <=> Fumarate + H2O (R01082, EC 4.2.1.2). Catalysed by fumarate hydratase subunit alpha: Metok_0877; fumarate hydratase subunit beta: Metok_0526.
Step 5: Fumarate <=> Succinate. Fumarate + Coenzyme M + Coenzyme B <=> Succinate + Coenzyme M 7-mercaptoheptanoylthreonine-phosphate heterodisulfide (R10660, EC 1.3.4.1). Catalysed by fumarate reductase (CoM/CoB) subunit A: Metok_0260; fumarate reductase (CoM/CoB) subunit B: Metok_1350.
Step 6: Succinate <=> Succinyl-CoA. ATP + Succinate + CoA <=> ADP + Orthophosphate + Succinyl-CoA (R00405, EC 6.2.1.5). Catalysed by succinyl-CoA synthetase alpha subunit: Metok_0361; succinyl-CoA synthetase beta subunit: Metok_0129.
Step 7: Succinyl-CoA <=> 2-Oxoglutarate. 2 Reduced ferredoxin + Succinyl-CoA + CO2 + 2 H+ <=> 2 Oxidized ferredoxin + 2-Oxoglutarate + CoA (R01197, EC 1.2.7.11, 1.2.7.3). Catalysed by 2-oxoglutarate/2-oxoacid ferredoxin oxidoreductase subunit alpha: Metok_0732; 2-oxoglutarate/2-oxoacid ferredoxin oxidoreductase subunit beta: Metok_0148; 2-oxoglutarate ferredoxin oxidoreductase subunit delta: Metok_0814; 2-oxoglutarate ferredoxin oxidoreductase subunit gamma: Metok_0149.

[Reaction sequence 5]
Step 1: D-Fructose 6-phosphate + D-Glyceraldehyde 3-phosphate <=> D-Erythrose 4-phosphate + D-Xylulose 5-phosphate (R01067, EC 2.2.1.1). Catalysed by transketolase: Metok_1197, Metok_1199.
Step 2: D-Erythrose 4-phosphate + D-Fructose 6-phosphate <=> Sedoheptulose 7-phosphate + D-Glyceraldehyde 3-phosphate. Sedoheptulose 7-phosphate + D-Glyceraldehyde 3-phosphate <=> D-Erythrose 4-phosphate + D-Fructose 6-phosphate (R08575, EC 2.2.1.2). Catalysed by transaldolase: Metok_0228.
Step 3: Sedoheptulose 7-phosphate + D-Glyceraldehyde 3-phosphate <=> D-Ribose 5-phosphate + D-Xylulose 5-phosphate (R01641, EC 2.2.1.1). Catalysed by transketolase: Metok_1197, Metok_1199.
Step 4: D-Xylulose 5-phosphate <=> D-Ribulose 5-phosphate. D-Ribulose 5-phosphate <=> D-Xylulose 5-phosphate (R01529, EC 5.1.3.1). Catalysed by ribulose-phosphate 3-epimerase: Metok_1198.
Step 5: D-Ribulose 5-phosphate <=> D-Ribose 5-phosphate. D-Ribose 5-phosphate <=> D-Ribulose 5-phosphate (R01056, EC 5.3.1.6). Catalysed by ribose 5-phosphate isomerase A: Metok_0401.

[Reaction sequence 6]
Step 1: CO2 <=> CO. CO + H2O + 2 Oxidized ferredoxin <=> CO2 + 2 Reduced ferredoxin + 2 H+ (R07157, EC 1.2.7.4). Catalysed by anaerobic carbon-monoxide dehydrogenase, CODH/ACS complex subunit alpha: Metok_0747; anaerobic carbon-monoxide dehydrogenase, CODH/ACS complex subunit epsilon: Metok_0746; anaerobic carbon-monoxide dehydrogenase iron sulfur subunit: Metok_0938, Metok_0939.
Step 2: CO => Acetyl-CoA. Reaction R09096 (Metok_0742, Metok_0743, Metok_0141, Metok_0142), as in step 3 of reaction sequence 3. Alternatively: Acetyl-CoA + Tetrahydrosarcinapterin <=> CoA + 5-Methyl-H4SPT + CO (R10219). Catalysed by acetyl-CoA decarbonylase/synthase, CODH/ACS complex subunit beta: Metok_0742, Metok_0743; acetyl-CoA decarbonylase/synthase, CODH/ACS complex subunit delta: Metok_0141; acetyl-CoA decarbonylase/synthase, CODH/ACS complex subunit gamma: Metok_0142.

[Reaction sequence 7]
Step 1: D-Fructose 6-phosphate <=> D-arabino-Hex-3-ulose 6-phosphate. D-arabino-Hex-3-ulose 6-phosphate <=> D-Fructose 6-phosphate (R05339, EC 5.3.1.27). Catalysed by 6-phospho-3-hexuloisomerase: Metok_0734.
Step 2: D-arabino-Hex-3-ulose 6-phosphate <=> D-Ribulose 5-phosphate. D-Ribulose 5-phosphate + Formaldehyde <=> D-arabino-Hex-3-ulose 6-phosphate (R05338, EC 4.1.2.43). Catalysed by 3-hexulose-6-phosphate synthase: Metok_0605; bifunctional enzyme Fae/Hps: Metok_1249.
Step 3: D-Ribulose 5-phosphate <=> D-Ribose 5-phosphate. Reaction R01056 (Metok_0401), as in step 5 of reaction sequence 5.

[Reaction sequence 8 (genes listed for only part of it)]
Step 1: CO2 + D-Ribulose 1,5-bisphosphate => 3-Phospho-D-glycerate. D-Ribulose 1,5-bisphosphate + CO2 + H2O <=> 2 3-Phospho-D-glycerate (R00024, EC 4.1.1.39). Catalysed by ribulose-bisphosphate carboxylase large chain: Metok_0719.
Step 2: 3-Phospho-D-glycerate <=> 3-Phospho-D-glyceroyl phosphate. Reaction R01512 (Metok_1521), as in step 7 of reaction sequence 1.
Step 3: 3-Phospho-D-glyceroyl phosphate <=> D-Glyceraldehyde 3-phosphate. Reaction R01061 (Metok_0880), as in step 6 of reaction sequence 1. Alternatively: Reaction R01063 (Metok_0880), as in step 6 of reaction sequence 1.
Step 4: D-Glyceraldehyde 3-phosphate <=> Glycerone phosphate. Reaction R01015 (Metok_1494), as in step 5 of reaction sequence 1.
Step 5: D-Glyceraldehyde 3-phosphate + Glycerone phosphate <=> D-Fructose 1,6-bisphosphate. Reaction R01068 (Metok_0220, Metok_1121, Metok_1495), as in step 4 of reaction sequence 1.
Step 6: D-Fructose 1,6-bisphosphate => D-Fructose 6-phosphate. D-Fructose 1,6-bisphosphate + H2O <=> D-Fructose 6-phosphate + Orthophosphate (R00762, EC 3.1.3.11). Catalysed by fructose 1,6-bisphosphate aldolase/phosphatase: Metok_0220.
Step 7: D-Fructose 6-phosphate + D-Glyceraldehyde 3-phosphate <=> D-Erythrose 4-phosphate + D-Xylulose 5-phosphate. Reaction R01067 (Metok_1197, Metok_1199), as in step 1 of reaction sequence 5.
Step 8: D-Erythrose 4-phosphate + Glycerone phosphate => Sedoheptulose 1,7-bisphosphate. Reaction R01829. No gene is listed for this step.
Step 9: From the product of step 7: D-Erythrose 4-phosphate + D-Fructose 6-phosphate <=> Sedoheptulose 7-phosphate + D-Glyceraldehyde 3-phosphate. Reaction R08575 (Metok_0228), as in step 2 of reaction sequence 5.
Step 10: From the product of step 8: Sedoheptulose 1,7-bisphosphate => Sedoheptulose 7-phosphate. Reaction R01845. No gene is listed for this step.
Step 11: Sedoheptulose 7-phosphate + D-Glyceraldehyde 3-phosphate <=> D-Ribose 5-phosphate + D-Xylulose 5-phosphate. Reaction R01641 (Metok_1197, Metok_1199), as in step 3 of reaction sequence 5.
Step 12: D-Ribose 5-phosphate <=> D-Ribulose 5-phosphate. Reaction R01056 (Metok_0401), as in step 5 of reaction sequence 5.
Step 13: From the product of step 11: D-Xylulose 5-phosphate <=> D-Ribulose 5-phosphate. Reaction R01529 (Metok_1198), as in step 4 of reaction sequence 5.
Step 14: D-Ribulose 5-phosphate => D-Ribulose 1,5-bisphosphate. Reaction R01523. No gene is listed for this step.

[Reaction sequence 9 (genes listed for only part of it)]
Step 1: 3-Phospho-D-glycerate => 3-Phosphonooxypyruvate. 3-Phospho-D-glycerate + NAD+ <=> 3-Phosphonooxypyruvate + NADH + H+ (R01513, EC 1.1.1.95). Catalysed by D-3-phosphoglycerate dehydrogenase / 2-oxoglutarate reductase: Metok_1566.
Step 2: 3-Phosphonooxypyruvate => O-Phospho-L-serine. Reaction R04173. No gene is listed for this step.
Step 3: O-Phospho-L-serine => L-Serine. O-Phospho-L-serine + H2O <=> L-Serine + Orthophosphate (R00582, EC 3.1.3.3). Catalysed by phosphoserine phosphatase: Metok_1321.

[Further reactions]
  Acetoacetyl-CoA <=> Acetyl-CoA. 2 Acetyl-CoA <=> CoA + Acetoacetyl-CoA (R00238, EC 2.3.1.9). Catalysed by acetyl-CoA C-acetyltransferase: Metok_1479.
  Pyruvate => Phosphoenolpyruvate. ATP + Pyruvate + H2O <=> AMP + Phosphoenolpyruvate + Orthophosphate (R00199, EC 2.7.9.2). Catalysed by pyruvate, water dikinase: Metok_1096.
  D-Ribulose 1,5-bisphosphate => 2-Phosphoglycolate + 3-Phospho-D-glycerate. D-Ribulose 1,5-bisphosphate + Oxygen <=> 3-Phospho-D-glycerate + 2-Phosphoglycolate (R03140, EC 4.1.1.39). Catalysed by ribulose-bisphosphate carboxylase large chain: Metok_0719.
  Glycine => Ammonia. Glycine + Tetrahydrofolate + NAD+ <=> 5,10-Methylenetetrahydrofolate + Ammonia + CO2 + NADH + H+ (R01221, EC 1.4.1.27). Catalysed by dihydrolipoyl dehydrogenase: Metok_0996.
  5-Methyltetrahydrofolate + CO => Acetyl-CoA + Tetrahydrofolate. Tetrahydrofolate + Acetyl-CoA <=> 5-Methyltetrahydrofolate + CoA + CO (R10243, EC 2.1.1.258, 2.3.1.169). Catalysed by acetyl-CoA decarbonylase/synthase, CODH/ACS complex subunit delta: Metok_0141; acetyl-CoA decarbonylase/synthase, CODH/ACS complex subunit gamma: Metok_0142.
  Dihydrolipoylprotein => Lipoylprotein. Dihydrolipoylprotein + NAD+ <=> Lipoylprotein + NADH + H+ (R03815, EC 1.8.1.4). Catalysed by dihydrolipoyl dehydrogenase: Metok_0996.
  D-Ribose 5-phosphate <=> 5-Phospho-alpha-D-ribose 1-diphosphate. ATP + D-Ribose 5-phosphate <=> AMP + 5-Phospho-alpha-D-ribose 1-diphosphate (R01049, EC 2.7.6.1). Catalysed by ribose-phosphate pyrophosphokinase: Metok_0194.
  Pyruvate => Acetyl-CoA. Pyruvate + CoA + NAD+ <=> Acetyl-CoA + CO2 + NADH + H+ (R00209, EC 1.2.1.104). Catalysed by dihydrolipoyl dehydrogenase: Metok_0996.
  2-Oxoglutarate => Succinyl-CoA. 2-Oxoglutarate + CoA + NAD+ <=> Succinyl-CoA + CO2 + NADH + H+ (R08549, EC 1.2.1.105). Catalysed by dihydrolipoyl dehydrogenase: Metok_0996.
  alpha-D-Glucose 6-phosphate <=> beta-D-Fructose 6-phosphate (R02740, EC 5.3.1.9). Catalysed by glucose-6-phosphate isomerase: Metok_1189.
  Formylmethanofuran => Formate. Formylmethanofuran + H2O <=> Formate + Methanofuran (R08060, EC 1.2.7.12). Catalysed by formylmethanofuran dehydrogenase subunit A: Metok_0871; formylmethanofuran dehydrogenase subunit B: Metok_0187, Metok_0819, Metok_1177; formylmethanofuran dehydrogenase subunit C: Metok_0872, Metok_1176; formylmethanofuran dehydrogenase subunit D: Metok_0870; 4Fe-4S ferredoxin: Metok_0867; 4Fe-4S ferredoxin: Metok_0868; 4Fe-4S ferredoxin: Metok_0869; formylmethanofuran dehydrogenase subunit E: Metok_1175, Metok_1281.
  Formate => CO2. Formate + Coenzyme F420 <=> CO2 + Reduced coenzyme F420 (R10797, EC 1.17.98.3). Catalysed by formate dehydrogenase (coenzyme F420) beta subunit: Metok_0189, Metok_1224; formate dehydrogenase (coenzyme F420) alpha subunit: Metok_0188, Metok_1223.
  Links Coenzyme M + 5-Methyl-H4SPT and 2-(Methylthio)ethanesulfonate + Tetrahydrosarcinapterin. 5-Methyl-H4SPT + Coenzyme M + 2 Sodium cation(side 1) <=> Tetrahydrosarcinapterin + 2-(Methylthio)ethanesulfonate + 2 Sodium cation(side 2) (R12291, EC 7.2.1.4). Catalysed by tetrahydromethanopterin S-methyltransferase subunit A: Metok_0951; tetrahydromethanopterin S-methyltransferase subunit B: Metok_0952; tetrahydromethanopterin S-methyltransferase subunit C: Metok_0953; tetrahydromethanopterin S-methyltransferase subunit D: Metok_0954; tetrahydromethanopterin S-methyltransferase subunit E: Metok_0955; tetrahydromethanopterin S-methyltransferase subunit F: Metok_0950; tetrahydromethanopterin S-methyltransferase subunit G: Metok_0949; tetrahydromethanopterin S-methyltransferase subunit H: Metok_0948.
  Formaldehyde => 5,10-Methylenetetrahydromethanopterin. 5,6,7,8-Tetrahydromethanopterin + Formaldehyde <=> 5,10-Methylenetetrahydromethanopterin + H2O (R08058, EC 4.2.1.147). Catalysed by bifunctional enzyme Fae/Hps: Metok_1249.

Name of this pathway: Carbon metabolism - Methanothermococcus okinawensis
KEGG pathway mok01200
Class: Pathway map

Carbon metabolism is the most basic aspect of life. This map presents an overall view of central carbon metabolism, where the number of carbons is shown for each compound denoted by a circle, excluding a cofactor (CoA, CoM, THF, or THMPT) that is replaced by an asterisk. The map contains carbon utilization pathways of glycolysis (map00010), pentose phosphate pathway (map00030), and citrate cycle (map00020), and six known carbon fixation pathways (map00710 and map00720) as well as some pathways of methane metabolism (map00680). The six carbon fixation pathways are: (1) reductive pentose phosphate cycle (Calvin cycle) in plants and cyanobacteria that perform oxygenic photosynthesis, (2) reductive citrate cycle in photosynthetic green sulfur bacteria and some chemolithoautotrophs, (3) 3-hydroxypropionate bi-cycle in photosynthetic green nonsulfur bacteria, two variants of 4-hydroxybutyrate pathways in Crenarchaeota called (4) hydroxypropionate-hydroxybutyrate cycle and (5) dicarboxylate-hydroxybutyrate cycle, and (6) reductive acetyl-CoA pathway in methanogenic bacteria.

[Modules complete in this genome]
  Methanogenesis, acetate => methane (M00357)
  Glycolysis, core module involving three-carbon compounds (M00002)
  PRPP biosynthesis, ribose-5P => PRPP (M00005)
  Glycolysis (Embden-Meyerhof pathway), glucose => pyruvate (M00001)
  Pentose phosphate pathway, non-oxidative phase, fructose-6P => ribose-5P (M00007)
  Incomplete reductive citrate cycle, acetyl-CoA => oxoglutarate (M00620)
  Acetyl-CoA pathway, CO2 => acetyl-CoA (M00422)
  Methanogenesis, CO2 => methane (M00567)
  Pentose phosphate pathway, archaea, fructose-6P => ribose-5P (M00580)
  Pyruvate oxidation, pyruvate => acetyl-CoA (M00307)
